263.91 (emmamglass/PATHGENN): Steroid biosynthesis
Organism: Francisella tularensis
4 reactions and 1 gene.
The model file names no subsystems; reactions are grouped by the subsystem or pathway that their identifiers have in BiGG, VMH, KEGG or MetaCyc, so a group may be only a fragment of its pathway.
Identifiers like hch:HCH_01597 are KEGG genes, often of other species, which seem to stand in for this genome's matching genes.

reaction | equation | compartment | EC | gene rule | PMID
5alpha-cholest-7-en-3beta-ol, NAD(P)H:oxygen 5-oxidoreductase | Episterol + NADP <=> 5-Dehydroepisterol + NADPH + H+ | cytosol | 1.14.21.6 | hch:HCH_01597 | -
R07491 | Episterol <=> 2 H+ + 5-Dehydroepisterol | cytosol | 1.14.21.6, 1.3.3.- | hch:HCH_01597 | -
rxn07317 | delta7-Avenasterol <=> 5-Dehydroavenasterol + 2 H+ | cytosol | 1.14.21.6 | hch:HCH_01597 | -
Delta7-Sterol-C5(6)-Desaturase | Lathosterol + NADPH + O2 + H+ => Provitamin D3 + 2 H2O + NADP | cytosol | 1.14.21.6 | hch:HCH_01597 | -